One subsystem of 28135.5 (emmamglass/Bacterial_Pathogens_GENRE_Database), a genome-scale metabolic model of Segatella oris: 28 reactions and 27 genes.
The model file names no subsystems; reactions are grouped by the subsystem or pathway that their identifiers have in BiGG, VMH, KEGG or MetaCyc, so a group may be only a fragment of its pathway.
The model names genes by KEGG entries, such as kal:KALB_1452. These are probably homologs, not this organism's own genes.

- Co2+ + Sirohydrochlorin <-> Cobalt-precorrin 2 + 2 H+ in the cytosol. Anaerobic Cobalt Chelatase (EC 4.99.1.3), encoded by kal:KALB_1452 or mmq:MmarC5_1511.
- Cobalt-precorrin 5B + S-Adenosyl-L-methionine <-> Cobalt-precorrin 6 + S-Adenosyl-homocysteine + H+ in the cytosol. S-Adenosyl-L-Methionine:Cobalt-Precorrin-5B (C1)-Methyltransferase (EC 2.1.1.195), encoded by pth:PTH_0951 or fpra:CG447_11805.
- Precorrin 3B + S-Adenosyl-L-methionine <-> Precorrin 4 + S-Adenosyl-homocysteine + 2 H+ in the cytosol. S-Adenosyl-L-methionine:precorrin-3B C17-methyltransferase (EC 2.1.1.131), encoded by ful:C4N20_15045.
- Cobalt-precorrin 3 + S-Adenosyl-L-methionine <-> Cobalt-precorrin 4 + S-Adenosyl-homocysteine + H+ in the cytosol. precorrin-3B C17-methyltransferase (EC 2.1.1.131), encoded by ful:C4N20_15045.
- Chlorophyllide + 2 H+ + Reducedferredoxin <-> 2-deacetyl-2-vinyl bacteriochlorophyllide a + Oxidizedferredoxin in the cytosol. 3-vinylbacteriochlorophyllide-a:ferredoxin oxidoreductase, encoded by rsq:Rsph17025_2036.
- 2-devinyl-2-hydroxyethylchlorophyllide a + 2 H+ + Reducedferredoxin <-> 3-Hydroxyethylbacteriochlorophyllide a + Oxidizedferredoxin in the cytosol. 3-hydroxyethylbacteriochlorophyllide-a:ferredoxin oxidoreductase, encoded by rsq:Rsph17025_2036.
- CoproporphyrinogenIII + 2 S-Adenosyl-L-methionine <-> ProtoporphyrinogenIX + 2 5'-Deoxyadenosine + 2 CO2 + 2 L-Methionine in the cytosol. Coproporphyrinogen-Iii:S-Adenosyl-L-Methionine Oxidoreductase(Decarboxylating) (EC 1.3.98.3, 1.3.99.22), encoded by dys:G7050_03970 or csr:Cspa_c34350 or poc:NCTC13071_00607.
- 3 O2 + 2 ProtoporphyrinogenIX <-> 6 H2O + 2 Protoporphyrin in the cytosol. Protoporphyrinogen Oxidase (Ppox) (EC 1.3.3.4), encoded by poc:NCTC13071_00608.
- Mg + Protoporphyrin + H2O + ATP <-> Mg-protoporphyrin IX + ADP + Phosphate + 3 H+ in the cytosol. Magnesium-protoporphyrin IX chelatase (EC 6.6.1.1), encoded by mka:MK0192.
- CoproporphyrinogenIII + 3 A <-> Coproporphyrin III + 3 AH2 in the cytosol. rxn11593, encoded by poc:NCTC13071_00608.
- 13(1)-Oxo-Mg-protoporphyrin IX 13-monomethyl ester + A <-> Divinylprotochlorophyllide + AH2 in the cytosol. rxn11667, encoded by cyj:Cyan7822_3999 or mel:Metbo_1983 or gur:Gura_0504 or kos:KORDIASMS9_01673.
- 13(1)-Hydroxy-Mg-protoporphyrin IX 13-monomethyl ester + A <-> 13(1)-Oxo-Mg-protoporphyrin IX 13-monomethyl ester + AH2 in the cytosol. rxn11666, encoded by cyj:Cyan7822_3999 or mel:Metbo_1983 or gur:Gura_0504 or kos:KORDIASMS9_01673.
- Mg-Protoporphyrin IX 13-monomethyl ester + H2O + A <-> 13(1)-Hydroxy-Mg-protoporphyrin IX 13-monomethyl ester + AH2 in the cytosol. rxn11665, encoded by cyj:Cyan7822_3999 or mel:Metbo_1983 or gur:Gura_0504 or kos:KORDIASMS9_01673.
- 4 Fe2+ + O2 + 4 H+ <-> 4 fe3 + 2 H2O in the cytosol. Ferroxidase, Iron Ii:Oxygen Oxidoreductase (EC 1.16.3.1), encoded by pbor:BSF38_03864.
- Cobinamide + ATP <-> Triphosphate + Adenosyl cobinamide in the cytosol. ATP:cobinamide Cobeta-adenosyltransferase (EC 2.5.1.17), encoded by bvu:BVU_3114.
- Cob(I)yrinate diamide + ATP <-> Adenosyl cobyrinate diamide + Triphosphate in the cytosol. ATP:cob(I)yrinic acid-a,c-diamide Cobeta-adenosyltransferase (EC 2.5.1.17), encoded by bvu:BVU_3114.
- Cbl + ATP <-> Calomide + Triphosphate in the cytosol. Atp:Cob(I)Alamin Co-Beta-Adenosyltransferase (EC 2.5.1.17), encoded by bvu:BVU_3114.
- alpha-Ribazole + Adenosylcobinamide-GDP <-> Calomide + H+ + GMP in the cytosol. Cobs (EC 2.7.8.26), encoded by poc:NCTC13071_01278.
- Adenosyl cobinamide + GTP <-> Adenosyl cobinamide phosphate + GDP + H+ in the cytosol. rxn04413 (EC 2.7.1.156), encoded by poc:NCTC13071_01280.
- GTP + Adenosyl cobinamide phosphate <-> Adenosylcobinamide-GDP + PPi in the cytosol. Adenosyl cobinamide phosphate guanyltransferase (EC 2.7.7.62), encoded by poc:NCTC13071_01280.
- Adenosyl cobinamide + ATP <-> Adenosyl cobinamide phosphate + ADP + H+ in the cytosol. Adenosyl cobinamide kinase (EC 2.7.1.156), encoded by poc:NCTC13071_01280.
- Hydroxymethylbilane <-> UroporphyrinogenIII + H2O in the cytosol. Hydroxymethylbilane hydro-lyase(cyclizing) (EC 4.2.1.75), encoded by poc:NCTC13071_00614 or ial:IALB_0540.
- Dimethylbenzimidazole + Nicotinate ribonucleotide <-> H+ + Niacin + alpha-Ribazole 5'-phosphate in the cytosol. CobT (EC 2.4.2.21), encoded by haxi:HAALTHF_42550n or poc:NCTC13071_01279.
- alpha-Ribazole 5'-phosphate + H2O -> alpha-Ribazole + Phosphate in the cytosol. alpha-ribazole 5-phosphate phosphatase (EC 3.1.3.73), encoded by poc:NCTC13071_01277.
- tRNA-Glu + ATP + L-Glutamate <-> L-Glutamyl-tRNA-Glu + PPi + AMP + H+ in the cytosol. Glutamate--Trna Ligase (EC 6.1.1.17, 6.1.1.24), encoded by poc:NCTC13071_02496.
- Hydrogenobyrinate diamide + H2O + ATP + Co2+ <-> Cob(II)yrinate diamide + ADP + Phosphate + 5 H+ in the cytosol. Hydrogenobyrinic-Acid-A,C-Diamide:Cobalt Cobalt-Ligase (Adp-Forming) (EC 6.6.1.2), encoded by poc:NCTC13071_00646.
- Bilirubin + NAD <-> Biliverdin + NADH + H+ in the cytosol. Bilirubin:NAD+ oxidoreductase (EC 1.3.1.24), encoded by npu:Npun_R3726.
- NADPH + H+ + Biliverdin <-> NADP + Bilirubin in the cytosol. Biliverdin Reductase (Nad(P)H) (EC 1.3.1.24), encoded by npu:Npun_R3726.

Genes: poc:NCTC13071_01277, kal:KALB_1452, mmq:MmarC5_1511, pth:PTH_0951, fpra:CG447_11805, rsq:Rsph17025_2036, dys:G7050_03970, csr:Cspa_c34350, poc:NCTC13071_00607, mka:MK0192, poc:NCTC13071_00608, ful:C4N20_15045, cyj:Cyan7822_3999, mel:Metbo_1983, gur:Gura_0504, kos:KORDIASMS9_01673, poc:NCTC13071_01280, pbor:BSF38_03864, poc:NCTC13071_01278, bvu:BVU_3114, npu:Npun_R3726, poc:NCTC13071_00614, ial:IALB_0540, haxi:HAALTHF_42550n, poc:NCTC13071_01279, poc:NCTC13071_02496, poc:NCTC13071_00646

Subsystem: Porphyrin and chlorophyll metabolism